One subsystem of AGORA2 Ruminiclostridium sp KB18, a genome-scale metabolic model of Ruminiclostridium sp KB18, version 2.01: 10 reactions and 13 genes.

reaction | equation | compartment | EC | gene rule | PMID
Amylomaltase (maltotriose) | Maltose + maltotriose -> D-glucose + Maltotetraose | cytosol | 2.4.1.25 | A4V00_RS06560 | -
beta-glucosidase (methyl-alpha-D-glucoside) | H2O + alpha-Methyl-D-glucoside <-> D-glucose + methanol | cytosol | 3.2.1.21 | A4V00_RS17365 or A4V00_RS14710 or A4V00_RS02650 or A4V00_RS06685 or A4V00_RS02655 | -
beta-glucosidase | H2O + beta-Methylglucoside <-> D-glucose + methanol | cytosol | 3.2.1.21 | A4V00_RS17365 or A4V00_RS02650 or A4V00_RS14710 or A4V00_RS02655 or A4V00_RS06685 | -
Amylomaltase (maltotetraose) | Maltose + Maltotetraose -> D-glucose + maltopentaose | cytosol | 2.4.1.25 | A4V00_RS06560 | -
Amylomaltase (maltopentaose) | Maltose + maltopentaose -> D-glucose + Maltohexaose | cytosol | 2.4.1.25 | A4V00_RS06560 | -
Amylomaltase (maltohexaose) | Maltose + Maltohexaose -> D-glucose + maltoheptaose | cytosol | 2.4.1.25 | A4V00_RS06560 | -
1,4-beta-D-Glucan glucohydrolase | cellobiose + H2O -> 2 D-glucose | cytosol | 3.2.1.21 | A4V00_RS17365 or A4V00_RS14710 or A4V00_RS02650 or A4V00_RS06685 or A4V00_RS02655 | -
beta-fructofuranosidase | H2O + Sucrose 6-phosphate -> D-Fructose + D-Glucose 6-phosphate | cytosol | 3.2.1.26 | A4V00_RS03615 or A4V00_RS03660 or A4V00_RS12530 or A4V00_RS08305 | -
glycogen synthase (ADPGlc) | ADP alpha-D-glucoside(2-) -> ADP + Glycogen + H+ | cytosol | 2.4.1.21 | A4V00_RS01650 | -
glycogen phosphorylase | Glycogen + phosphate -> D-Glucose 1-phosphate | cytosol | - | A4V00_RS14250 or A4V00_RS06565 | -

Genes: A4V00_RS06560, A4V00_RS17365, A4V00_RS14710, A4V00_RS02650, A4V00_RS06685, A4V00_RS02655, A4V00_RS03615, A4V00_RS03660, A4V00_RS12530, A4V00_RS08305, A4V00_RS14250, A4V00_RS06565, A4V00_RS01650

Subsystem: Starch and sucrose metabolism